Metabolic pathways - Actinobacillus lignieresii (part 1 of 7)
KEGG pathway alig01100
Organism: Actinobacillus lignieresii (Prokaryotes > Bacteria > other Gammaproteobacteria > Actinobacillus)
Projected from a reference pathway through KEGG orthologs, so not all of it need apply to this organism.
Class: Pathway map

Fatty acid biosynthesis, elongation (module M00083, complete in this genome)
(1) Acetyl-[acyl-carrier protein] + Malonyl-[acyl-carrier protein] <=> Acetoacetyl-[acp]. Acetyl-[acyl-carrier protein] + Malonyl-[acyl-carrier protein] <=> Acetoacetyl-[acp] + CO2 + Acyl-carrier protein (R04355, EC 2.3.1.41). Catalysed by 3-oxoacyl-[acyl-carrier-protein] synthase I: fabB (NCTC10568_00238).
(2) Acetoacetyl-[acp] <=> (3R)-3-Hydroxybutanoyl-[acyl-carrier protein]. (3R)-3-Hydroxybutanoyl-[acyl-carrier protein] + NADP+ <=> Acetoacetyl-[acp] + NADPH + H+ (R04533, EC 1.1.1.100). Catalysed by 3-oxoacyl-[acyl-carrier protein] reductase: fabG_2 (NCTC10568_02388).
(3) (3R)-3-Hydroxybutanoyl-[acyl-carrier protein] <=> But-2-enoyl-[acyl-carrier protein]. (3R)-3-Hydroxybutanoyl-[acyl-carrier protein] <=> But-2-enoyl-[acyl-carrier protein] + H2O (R04428, EC 4.2.1.59). Catalysed by 3-hydroxyacyl-[acyl-carrier protein] dehydratase / trans-2-decenoyl-[acyl-carrier protein] isomerase: fabA (NCTC10568_02292); 3-hydroxyacyl-[acyl-carrier-protein] dehydratase: fabZ (NCTC10568_01111).
(4) But-2-enoyl-[acyl-carrier protein] <=> Butyryl-[acp]. Butyryl-[acp] + NAD+ <=> But-2-enoyl-[acyl-carrier protein] + NADH + H+ (R04429, EC 1.3.1.9). Catalysed by enoyl-[acyl-carrier protein] reductase I: fabI (NCTC10568_00677); enoyl-[acyl-carrier protein] reductase II: NCTC10568_00565. Alternatively: Butyryl-[acp] + NADP+ <=> But-2-enoyl-[acyl-carrier protein] + NADPH + H+ (R04430, EC 1.3.1.10). Catalysed by enoyl-[acyl-carrier protein] reductase I: fabI.
(5) Butyryl-[acp] + Malonyl-[acyl-carrier protein] <=> 3-Oxohexanoyl-[acp]. Butyryl-[acp] + Malonyl-[acyl-carrier protein] <=> 3-Oxohexanoyl-[acp] + CO2 + Acyl-carrier protein (R04952, EC 2.3.1.41). Catalysed by 3-oxoacyl-[acyl-carrier-protein] synthase I: fabB.
(6) 3-Oxohexanoyl-[acp] <=> (3R)-3-Hydroxyhexanoyl-[acyl-carrier protein]. (3R)-3-Hydroxyhexanoyl-[acyl-carrier protein] + NADP+ <=> 3-Oxohexanoyl-[acp] + NADPH + H+ (R04953, EC 1.1.1.100). Catalysed by 3-oxoacyl-[acyl-carrier protein] reductase: fabG_2.
(7) (3R)-3-Hydroxyhexanoyl-[acyl-carrier protein] <=> trans-Hex-2-enoyl-[acp]. (3R)-3-Hydroxyhexanoyl-[acyl-carrier protein] <=> trans-Hex-2-enoyl-[acp] + H2O (R04954, EC 4.2.1.59). Catalysed by 3-hydroxyacyl-[acyl-carrier protein] dehydratase / trans-2-decenoyl-[acyl-carrier protein] isomerase: fabA; 3-hydroxyacyl-[acyl-carrier-protein] dehydratase: fabZ.
(8) trans-Hex-2-enoyl-[acp] <=> Hexanoyl-[acp]. Hexanoyl-[acp] + NAD+ <=> trans-Hex-2-enoyl-[acp] + NADH + H+ (R04955, EC 1.3.1.9). Catalysed by enoyl-[acyl-carrier protein] reductase I: fabI; enoyl-[acyl-carrier protein] reductase II: NCTC10568_00565. Alternatively: Hexanoyl-[acp] + NADP+ <=> trans-Hex-2-enoyl-[acp] + NADPH + H+ (R04956, EC 1.3.1.10). Catalysed by enoyl-[acyl-carrier protein] reductase I: fabI.
(9) Hexanoyl-[acp] + Malonyl-[acyl-carrier protein] <=> 3-Oxooctanoyl-[acp]. Hexanoyl-[acp] + Malonyl-[acyl-carrier protein] <=> 3-Oxooctanoyl-[acp] + CO2 + Acyl-carrier protein (R04957, EC 2.3.1.41). Catalysed by 3-oxoacyl-[acyl-carrier-protein] synthase I: fabB.
(10) 3-Oxooctanoyl-[acp] <=> (3R)-3-Hydroxyoctanoyl-[acyl-carrier protein]. (3R)-3-Hydroxyoctanoyl-[acyl-carrier protein] + NADP+ <=> 3-Oxooctanoyl-[acp] + NADPH + H+ (R04536, EC 1.1.1.100). Catalysed by 3-oxoacyl-[acyl-carrier protein] reductase: fabG_2.
(11) (3R)-3-Hydroxyoctanoyl-[acyl-carrier protein] <=> trans-Oct-2-enoyl-[acp]. (3R)-3-Hydroxyoctanoyl-[acyl-carrier protein] <=> trans-Oct-2-enoyl-[acp] + H2O (R04537, EC 4.2.1.59). Catalysed by 3-hydroxyacyl-[acyl-carrier protein] dehydratase / trans-2-decenoyl-[acyl-carrier protein] isomerase: fabA; 3-hydroxyacyl-[acyl-carrier-protein] dehydratase: fabZ.
(12) trans-Oct-2-enoyl-[acp] <=> Octanoyl-[acp]. Octanoyl-[acp] + NAD+ <=> trans-Oct-2-enoyl-[acp] + NADH + H+ (R04958, EC 1.3.1.9). Catalysed by enoyl-[acyl-carrier protein] reductase I: fabI; enoyl-[acyl-carrier protein] reductase II: NCTC10568_00565. Alternatively: Octanoyl-[acp] + NADP+ <=> trans-Oct-2-enoyl-[acp] + NADPH + H+ (R04959, EC 1.3.1.10). Catalysed by enoyl-[acyl-carrier protein] reductase I: fabI.
(13) Octanoyl-[acp] + Malonyl-[acyl-carrier protein] <=> 3-Oxodecanoyl-[acp]. Octanoyl-[acp] + Malonyl-[acyl-carrier protein] <=> 3-Oxodecanoyl-[acp] + CO2 + Acyl-carrier protein (R04960, EC 2.3.1.41). Catalysed by 3-oxoacyl-[acyl-carrier-protein] synthase I: fabB.
(14) 3-Oxodecanoyl-[acp] <=> (3R)-3-Hydroxydecanoyl-[acyl-carrier protein]. (3R)-3-Hydroxydecanoyl-[acyl-carrier protein] + NADP+ <=> 3-Oxodecanoyl-[acp] + NADPH (R04534, EC 1.1.1.100). Catalysed by 3-oxoacyl-[acyl-carrier protein] reductase: fabG_2.
(15) (3R)-3-Hydroxydecanoyl-[acyl-carrier protein] <=> trans-Dec-2-enoyl-[acp]. (3R)-3-Hydroxydecanoyl-[acyl-carrier protein] <=> trans-Dec-2-enoyl-[acp] + H2O (R04535, EC 4.2.1.59). Catalysed by 3-hydroxyacyl-[acyl-carrier protein] dehydratase / trans-2-decenoyl-[acyl-carrier protein] isomerase: fabA; 3-hydroxyacyl-[acyl-carrier-protein] dehydratase: fabZ.
(16) trans-Dec-2-enoyl-[acp] <=> Decanoyl-[acp]. Decanoyl-[acp] + NAD+ <=> trans-Dec-2-enoyl-[acp] + NADH + H+ (R04961, EC 1.3.1.9). Catalysed by enoyl-[acyl-carrier protein] reductase I: fabI; enoyl-[acyl-carrier protein] reductase II: NCTC10568_00565. Alternatively: Decanoyl-[acp] + NADP+ <=> trans-Dec-2-enoyl-[acp] + NADPH + H+ (R04962, EC 1.3.1.10). Catalysed by enoyl-[acyl-carrier protein] reductase I: fabI.
(17) Decanoyl-[acp] + Malonyl-[acyl-carrier protein] <=> 3-Oxododecanoyl-[acp]. Decanoyl-[acp] + Malonyl-[acyl-carrier protein] <=> 3-Oxododecanoyl-[acp] + CO2 + Acyl-carrier protein (R04963, EC 2.3.1.41). Catalysed by 3-oxoacyl-[acyl-carrier-protein] synthase I: fabB.
(18) 3-Oxododecanoyl-[acp] <=> (3R)-3-Hydroxydodecanoyl-[acyl-carrier protein]. (3R)-3-Hydroxydodecanoyl-[acyl-carrier protein] + NADP+ <=> 3-Oxododecanoyl-[acp] + NADPH + H+ (R04964, EC 1.1.1.100). Catalysed by 3-oxoacyl-[acyl-carrier protein] reductase: fabG_2.
(19) (3R)-3-Hydroxydodecanoyl-[acyl-carrier protein] <=> trans-Dodec-2-enoyl-[acp]. (3R)-3-Hydroxydodecanoyl-[acyl-carrier protein] <=> trans-Dodec-2-enoyl-[acp] + H2O (R04965, EC 4.2.1.59). Catalysed by 3-hydroxyacyl-[acyl-carrier protein] dehydratase / trans-2-decenoyl-[acyl-carrier protein] isomerase: fabA; 3-hydroxyacyl-[acyl-carrier-protein] dehydratase: fabZ.
(20) trans-Dodec-2-enoyl-[acp] <=> Dodecanoyl-[acyl-carrier protein]. Dodecanoyl-[acyl-carrier protein] + NAD+ <=> trans-Dodec-2-enoyl-[acp] + NADH + H+ (R04724, EC 1.3.1.9). Catalysed by enoyl-[acyl-carrier protein] reductase I: fabI; enoyl-[acyl-carrier protein] reductase II: NCTC10568_00565. Alternatively: Dodecanoyl-[acyl-carrier protein] + NADP+ <=> trans-Dodec-2-enoyl-[acp] + NADPH + H+ (R04725, EC 1.3.1.10). Catalysed by enoyl-[acyl-carrier protein] reductase I: fabI.
(21) Dodecanoyl-[acyl-carrier protein] + Malonyl-[acyl-carrier protein] <=> 3-Oxotetradecanoyl-[acp]. Dodecanoyl-[acyl-carrier protein] + Malonyl-[acyl-carrier protein] <=> 3-Oxotetradecanoyl-[acp] + CO2 + Acyl-carrier protein (R04726, EC 2.3.1.41). Catalysed by 3-oxoacyl-[acyl-carrier-protein] synthase I: fabB.
(22) 3-Oxotetradecanoyl-[acp] <=> (3R)-3-Hydroxytetradecanoyl-[acyl-carrier protein]. (3R)-3-Hydroxytetradecanoyl-[acyl-carrier protein] + NADP+ <=> 3-Oxotetradecanoyl-[acp] + NADPH + H+ (R04566, EC 1.1.1.100). Catalysed by 3-oxoacyl-[acyl-carrier protein] reductase: fabG_2.
(23) (3R)-3-Hydroxytetradecanoyl-[acyl-carrier protein] <=> trans-Tetradec-2-enoyl-[acp]. (3R)-3-Hydroxytetradecanoyl-[acyl-carrier protein] <=> trans-Tetradec-2-enoyl-[acp] + H2O (R04568, EC 4.2.1.59). Catalysed by 3-hydroxyacyl-[acyl-carrier protein] dehydratase / trans-2-decenoyl-[acyl-carrier protein] isomerase: fabA; 3-hydroxyacyl-[acyl-carrier-protein] dehydratase: fabZ.
(24) trans-Tetradec-2-enoyl-[acp] <=> Tetradecanoyl-[acp]. Tetradecanoyl-[acp] + NAD+ <=> trans-Tetradec-2-enoyl-[acp] + NADH + H+ (R04966, EC 1.3.1.9). Catalysed by enoyl-[acyl-carrier protein] reductase I: fabI; enoyl-[acyl-carrier protein] reductase II: NCTC10568_00565. Alternatively: Tetradecanoyl-[acp] + NADP+ <=> trans-Tetradec-2-enoyl-[acp] + NADPH + H+ (R04967, EC 1.3.1.10). Catalysed by enoyl-[acyl-carrier protein] reductase I: fabI.
(25) Tetradecanoyl-[acp] + Malonyl-[acyl-carrier protein] <=> 3-Oxohexadecanoyl-[acp]. Tetradecanoyl-[acp] + Malonyl-[acyl-carrier protein] <=> 3-Oxohexadecanoyl-[acp] + CO2 + Acyl-carrier protein (R04968, EC 2.3.1.41). Catalysed by 3-oxoacyl-[acyl-carrier-protein] synthase I: fabB.
(26) 3-Oxohexadecanoyl-[acp] <=> (3R)-3-Hydroxypalmitoyl-[acyl-carrier protein]. (3R)-3-Hydroxypalmitoyl-[acyl-carrier protein] + NADP+ <=> 3-Oxohexadecanoyl-[acp] + NADPH + H+ (R04543, EC 1.1.1.100). Catalysed by 3-oxoacyl-[acyl-carrier protein] reductase: fabG_2.
(27) (3R)-3-Hydroxypalmitoyl-[acyl-carrier protein] <=> trans-Hexadec-2-enoyl-[acp]. (3R)-3-Hydroxypalmitoyl-[acyl-carrier protein] <=> trans-Hexadec-2-enoyl-[acp] + H2O (R04544, EC 4.2.1.59). Catalysed by 3-hydroxyacyl-[acyl-carrier protein] dehydratase / trans-2-decenoyl-[acyl-carrier protein] isomerase: fabA; 3-hydroxyacyl-[acyl-carrier-protein] dehydratase: fabZ.
(28) trans-Hexadec-2-enoyl-[acp] <=> Hexadecanoyl-[acp]. Hexadecanoyl-[acp] + NAD+ <=> trans-Hexadec-2-enoyl-[acp] + NADH + H+ (R04969, EC 1.3.1.9). Catalysed by enoyl-[acyl-carrier protein] reductase I: fabI; enoyl-[acyl-carrier protein] reductase II: NCTC10568_00565. Alternatively: Hexadecanoyl-[acp] + NADP+ <=> trans-Hexadec-2-enoyl-[acp] + NADPH + H+ (R04970, EC 1.3.1.10). Catalysed by enoyl-[acyl-carrier protein] reductase I: fabI.

Tetrahydrofolate biosynthesis, GTP => THF (module M00126, complete in this genome)
(1) GTP <=> Formamidopyrimidine nucleoside triphosphate. GTP + H2O <=> Formamidopyrimidine nucleoside triphosphate (R00428, EC 3.5.4.16). Catalysed by GTP cyclohydrolase IA: folE (NCTC10568_00388).
(2) Formamidopyrimidine nucleoside triphosphate <=> 2,5-Diaminopyrimidine nucleoside triphosphate. Formamidopyrimidine nucleoside triphosphate + H2O <=> 2,5-Diaminopyrimidine nucleoside triphosphate + Formate (R05046, EC 3.5.4.16). Catalysed by GTP cyclohydrolase IA: folE.
(3) 2,5-Diaminopyrimidine nucleoside triphosphate <=> 2,5-Diamino-6-(5'-triphosphoryl-3',4'-trihydroxy-2'-oxopentyl)-amino-4-oxopyrimidine (R05048, EC 3.5.4.16). Catalysed by GTP cyclohydrolase IA: folE.
(4) 2,5-Diamino-6-(5'-triphosphoryl-3',4'-trihydroxy-2'-oxopentyl)-amino-4-oxopyrimidine <=> 7,8-Dihydroneopterin 3'-triphosphate. 7,8-Dihydroneopterin 3'-triphosphate + H2O <=> 2,5-Diamino-6-(5'-triphosphoryl-3',4'-trihydroxy-2'-oxopentyl)-amino-4-oxopyrimidine (R04639, EC 3.5.4.16). Catalysed by GTP cyclohydrolase IA: folE.
(5) 7,8-Dihydroneopterin 3'-triphosphate <=> Dihydroneopterin phosphate. 7,8-Dihydroneopterin 3'-triphosphate + H2O <=> Dihydroneopterin phosphate + Diphosphate (R04638, EC 3.6.1.67). Catalysed by dihydroneopterin triphosphate diphosphatase: ntpA (NCTC10568_01439).
(6) Dihydroneopterin phosphate <=> 7,8-Dihydroneopterin. Reaction R04621. No gene is listed for this step.
Alternative to steps 5-6: 7,8-Dihydroneopterin 3'-triphosphate <=> 7,8-Dihydroneopterin. 7,8-Dihydroneopterin 3'-triphosphate + 3 H2O <=> 7,8-Dihydroneopterin + 3 Orthophosphate (R04620, EC 3.1.3.1). Catalysed by alkaline phosphatase: phoB_1 (NCTC10568_00687).
(7) 7,8-Dihydroneopterin <=> 6-(Hydroxymethyl)-7,8-dihydropterin. 7,8-Dihydroneopterin <=> Glycolaldehyde + 6-(Hydroxymethyl)-7,8-dihydropterin (R03504, EC 4.1.2.25). Catalysed by 7,8-dihydroneopterin aldolase/epimerase/oxygenase: folB (NCTC10568_01665).
(8) 6-(Hydroxymethyl)-7,8-dihydropterin <=> 6-Hydroxymethyl-7,8-dihydropterin diphosphate. ATP + 6-(Hydroxymethyl)-7,8-dihydropterin <=> AMP + 6-Hydroxymethyl-7,8-dihydropterin diphosphate (R03503, EC 2.7.6.3). Catalysed by 2-amino-4-hydroxy-6-hydroxymethyldihydropteridine diphosphokinase: folK (NCTC10568_00204).
(9) From the product of step 7: 6-(Hydroxymethyl)-7,8-dihydropterin <=> Dihydropteroate. 6-(Hydroxymethyl)-7,8-dihydropterin + 4-Aminobenzoate <=> Dihydropteroate + H2O (R03066, EC 2.5.1.15). Catalysed by dihydropteroate synthase: folP (NCTC10568_02272).
(10) From the product of step 8: 6-Hydroxymethyl-7,8-dihydropterin diphosphate <=> Dihydropteroate. 6-Hydroxymethyl-7,8-dihydropterin diphosphate + 4-Aminobenzoate <=> Diphosphate + Dihydropteroate (R03067, EC 2.5.1.15). Catalysed by dihydropteroate synthase: folP.
(11) Dihydropteroate <=> Dihydrofolate. ATP + Dihydropteroate + L-Glutamate <=> ADP + Orthophosphate + Dihydrofolate (R02237, EC 6.3.2.12, 6.3.2.17). Catalysed by dihydrofolate synthase / folylpolyglutamate synthase: folC (NCTC10568_00823).
(12) Dihydrofolate <=> Tetrahydrofolate. Tetrahydrofolate + NAD+ <=> Dihydrofolate + NADH + H+ (R00936, EC 1.5.1.3). Catalysed by dihydrofolate reductase: folA (NCTC10568_00413). Alternatively: Tetrahydrofolate + NADP+ <=> Dihydrofolate + NADPH + H+ (R00939, EC 1.5.1.3). Catalysed by dihydrofolate reductase: folA.

Pentose phosphate pathway (Pentose phosphate cycle) (module M00004, complete in this genome)
(1) beta-D-Glucose 6-phosphate <=> D-Glucono-1,5-lactone 6-phosphate. beta-D-Glucose 6-phosphate + NADP+ <=> D-Glucono-1,5-lactone 6-phosphate + NADPH + H+ (R02736, EC 1.1.1.363, 1.1.1.49). Catalysed by glucose-6-phosphate 1-dehydrogenase: zwf (NCTC10568_01624). Alternatively: beta-D-Glucose 6-phosphate + NAD+ <=> D-Glucono-1,5-lactone 6-phosphate + NADH + H+ (R10907, EC 1.1.1.363). Catalysed by glucose-6-phosphate 1-dehydrogenase: zwf.
(2) D-Glucono-1,5-lactone 6-phosphate <=> 6-Phospho-D-gluconate. D-Glucono-1,5-lactone 6-phosphate + H2O <=> 6-Phospho-D-gluconate (R02035, EC 3.1.1.31). Catalysed by 6-phosphogluconolactonase: nagB1 (NCTC10568_01623).
(3) 6-Phospho-D-gluconate <=> D-Ribulose 5-phosphate. 6-Phospho-D-gluconate + NADP+ <=> D-Ribulose 5-phosphate + CO2 + NADPH + H+ (R01528, EC 1.1.1.44). Catalysed by 6-phosphogluconate dehydrogenase: gnd (NCTC10568_01620). Alternatively: 6-Phospho-D-gluconate + NAD+ <=> D-Ribulose 5-phosphate + CO2 + NADH + H+ (R10221, EC 1.1.1.343). Catalysed by 6-phosphogluconate dehydrogenase: gnd.
(4) D-Ribulose 5-phosphate <=> D-Xylulose 5-phosphate (R01529, EC 5.1.3.1). Catalysed by ribulose-phosphate 3-epimerase: rpe (NCTC10568_02199).
(5) From the product of step 3: D-Ribulose 5-phosphate <=> D-Ribose 5-phosphate. D-Ribose 5-phosphate <=> D-Ribulose 5-phosphate (R01056, EC 5.3.1.6). Catalysed by ribose 5-phosphate isomerase A: rpiA (NCTC10568_01774).
(6) D-Ribose 5-phosphate + D-Xylulose 5-phosphate <=> Sedoheptulose 7-phosphate + D-Glyceraldehyde 3-phosphate. Sedoheptulose 7-phosphate + D-Glyceraldehyde 3-phosphate <=> D-Ribose 5-phosphate + D-Xylulose 5-phosphate (R01641, EC 2.2.1.1). Catalysed by transketolase: tktA (NCTC10568_00319).
(7) Sedoheptulose 7-phosphate + D-Glyceraldehyde 3-phosphate <=> D-Erythrose 4-phosphate + D-Fructose 6-phosphate (R08575, EC 2.2.1.2). Catalysed by transaldolase: mipB (NCTC10568_00066).
(8) D-Erythrose 4-phosphate + D-Xylulose 5-phosphate <=> D-Fructose 6-phosphate + D-Glyceraldehyde 3-phosphate. D-Fructose 6-phosphate + D-Glyceraldehyde 3-phosphate <=> D-Erythrose 4-phosphate + D-Xylulose 5-phosphate (R01067, EC 2.2.1.1). Catalysed by transketolase: tktA.
(9) D-Fructose 6-phosphate <=> alpha-D-Glucose 6-phosphate. alpha-D-Glucose 6-phosphate <=> D-Fructose 6-phosphate (R13199, EC 5.3.1.9). Catalysed by glucose-6-phosphate isomerase: pgi (NCTC10568_01421).
(10) alpha-D-Glucose 6-phosphate <=> beta-D-Glucose 6-phosphate (R02739, EC 5.1.3.15, 5.3.1.9). Catalysed by glucose-6-phosphate 1-epimerase: yeaD (NCTC10568_02314); glucose-6-phosphate isomerase: pgi.

Valine/isoleucine biosynthesis, pyruvate => valine / 2-oxobutanoate => isoleucine (module M00019, complete in this genome)
(1) Pyruvate <=> (S)-2-Acetolactate. (S)-2-Acetolactate + CO2 <=> 2 Pyruvate (R00226, EC 2.2.1.6). Catalysed by acetolactate synthase I/II/III large subunit: ilvG (NCTC10568_00117), ilvI (NCTC10568_00707); acetolactate synthase I/III small subunit: ilvH (NCTC10568_00706); acetolactate synthase II small subunit: ilvM (NCTC10568_00116).
(2) (S)-2-Acetolactate <=> 3-Hydroxy-3-methyl-2-oxobutanoic acid (R05071, EC 1.1.1.86). Catalysed by ketol-acid reductoisomerase: ilvC (NCTC10568_02250).
(3) 3-Hydroxy-3-methyl-2-oxobutanoic acid => (R)-2,3-Dihydroxy-3-methylbutanoate. (R)-2,3-Dihydroxy-3-methylbutanoate + NADP+ <=> 3-Hydroxy-3-methyl-2-oxobutanoic acid + NADPH + H+ (R04440, EC 1.1.1.86). Catalysed by ketol-acid reductoisomerase: ilvC.
Alternative to steps 2-3: (S)-2-Acetolactate => (R)-2,3-Dihydroxy-3-methylbutanoate. (R)-2,3-Dihydroxy-3-methylbutanoate + NADP+ <=> (S)-2-Acetolactate + NADPH + H+ (R04439, EC 1.1.1.86). Catalysed by ketol-acid reductoisomerase: ilvC.
(4) (R)-2,3-Dihydroxy-3-methylbutanoate <=> 3-Methyl-2-oxobutanoic acid. (R)-2,3-Dihydroxy-3-methylbutanoate <=> 3-Methyl-2-oxobutanoic acid + H2O (R04441, EC 4.2.1.9). Catalysed by dihydroxy-acid dehydratase: ilvD (NCTC10568_00115).
(5) 3-Methyl-2-oxobutanoic acid <=> L-Valine. L-Valine + 2-Oxoglutarate <=> 3-Methyl-2-oxobutanoic acid + L-Glutamate (R01214, EC 2.6.1.42). Catalysed by branched-chain amino acid aminotransferase: ilvE_1 (NCTC10568_00081), ilvE_2 (NCTC10568_00082).
(6) New starting compound: 2-Oxobutanoate <=> (S)-2-Aceto-2-hydroxybutanoate. Pyruvate + 2-Oxobutanoate <=> (S)-2-Aceto-2-hydroxybutanoate + CO2 (R08648, EC 2.2.1.6). Catalysed by acetolactate synthase I/II/III large subunit: ilvG, ilvI; acetolactate synthase I/III small subunit: ilvH; acetolactate synthase II small subunit: ilvM.
(7) (S)-2-Aceto-2-hydroxybutanoate <=> (R)-3-Hydroxy-3-methyl-2-oxopentanoate (R05069, EC 1.1.1.86). Catalysed by ketol-acid reductoisomerase: ilvC.
(8) (R)-3-Hydroxy-3-methyl-2-oxopentanoate => (R)-2,3-Dihydroxy-3-methylpentanoate. (R)-2,3-Dihydroxy-3-methylpentanoate + NADP+ <=> (R)-3-Hydroxy-3-methyl-2-oxopentanoate + NADPH + H+ (R05068, EC 1.1.1.86). Catalysed by ketol-acid reductoisomerase: ilvC.
(9) (R)-2,3-Dihydroxy-3-methylpentanoate <=> (S)-3-Methyl-2-oxopentanoic acid. (R)-2,3-Dihydroxy-3-methylpentanoate <=> (S)-3-Methyl-2-oxopentanoic acid + H2O (R05070, EC 4.2.1.9). Catalysed by dihydroxy-acid dehydratase: ilvD.
(10) (S)-3-Methyl-2-oxopentanoic acid <=> L-Isoleucine. L-Isoleucine + 2-Oxoglutarate <=> (S)-3-Methyl-2-oxopentanoic acid + L-Glutamate (R02199, EC 2.6.1.42). Catalysed by branched-chain amino acid aminotransferase: ilvE_1, ilvE_2.

De novo purine biosynthesis, PRPP + glutamine => IMP (module M00048, complete in this genome)
(1) 5-Phospho-alpha-D-ribose 1-diphosphate + L-Glutamine <=> 5-Phosphoribosylamine. 5-Phosphoribosylamine + Diphosphate + L-Glutamate <=> L-Glutamine + 5-Phospho-alpha-D-ribose 1-diphosphate + H2O (R01072, EC 2.4.2.14). Catalysed by amidophosphoribosyltransferase: purF (NCTC10568_01094).
(2) 5-Phosphoribosylamine <=> 5'-Phosphoribosylglycinamide. ATP + 5-Phosphoribosylamine + Glycine <=> ADP + Orthophosphate + 5'-Phosphoribosylglycinamide (R04144, EC 6.3.4.13). Catalysed by phosphoribosylamine---glycine ligase: purD (NCTC10568_01465).
(3) 5'-Phosphoribosylglycinamide <=> 5'-Phosphoribosyl-N-formylglycinamide. Formate + ATP + 5'-Phosphoribosylglycinamide <=> ADP + Orthophosphate + 5'-Phosphoribosyl-N-formylglycinamide (R06974, EC 6.3.1.21). Catalysed by phosphoribosylglycinamide formyltransferase 2: purT (NCTC10568_01387).
(4) 5'-Phosphoribosyl-N-formylglycinamide <=> 2-(Formamido)-N1-(5'-phosphoribosyl)acetamidine. ATP + 5'-Phosphoribosyl-N-formylglycinamide + L-Glutamine + H2O <=> ADP + Orthophosphate + 2-(Formamido)-N1-(5'-phosphoribosyl)acetamidine + L-Glutamate (R04463, EC 6.3.5.3). Catalysed by phosphoribosylformylglycinamidine synthase: purL_1 (NCTC10568_02049).
(5) 2-(Formamido)-N1-(5'-phosphoribosyl)acetamidine <=> Aminoimidazole ribotide. ATP + 2-(Formamido)-N1-(5'-phosphoribosyl)acetamidine <=> ADP + Orthophosphate + Aminoimidazole ribotide (R04208, EC 6.3.3.1). Catalysed by phosphoribosylformylglycinamidine cyclo-ligase: purM (NCTC10568_01368).
(6) Aminoimidazole ribotide <=> 5-Carboxyamino-1-(5-phospho-D-ribosyl)imidazole. ATP + Aminoimidazole ribotide + HCO3- <=> ADP + Orthophosphate + 5-Carboxyamino-1-(5-phospho-D-ribosyl)imidazole (R07404, EC 6.3.4.18). Catalysed by 5-(carboxyamino)imidazole ribonucleotide synthase: purK (NCTC10568_00780).
(7) 5-Carboxyamino-1-(5-phospho-D-ribosyl)imidazole <=> 1-(5-Phospho-D-ribosyl)-5-amino-4-imidazolecarboxylate (R07405, EC 5.4.99.18). Catalysed by 5-(carboxyamino)imidazole ribonucleotide mutase: purE (NCTC10568_00782).
(8) 1-(5-Phospho-D-ribosyl)-5-amino-4-imidazolecarboxylate <=> 1-(5'-Phosphoribosyl)-5-amino-4-(N-succinocarboxamide)-imidazole. ATP + 1-(5-Phospho-D-ribosyl)-5-amino-4-imidazolecarboxylate + L-Aspartate <=> ADP + Orthophosphate + 1-(5'-Phosphoribosyl)-5-amino-4-(N-succinocarboxamide)-imidazole (R04591, EC 6.3.2.6). Catalysed by phosphoribosylaminoimidazole-succinocarboxamide synthase: purC (NCTC10568_02416).
(9) 1-(5'-Phosphoribosyl)-5-amino-4-(N-succinocarboxamide)-imidazole <=> 1-(5'-Phosphoribosyl)-5-amino-4-imidazolecarboxamide. 1-(5'-Phosphoribosyl)-5-amino-4-(N-succinocarboxamide)-imidazole <=> Fumarate + 1-(5'-Phosphoribosyl)-5-amino-4-imidazolecarboxamide (R04559, EC 4.3.2.2). Catalysed by adenylosuccinate lyase: purB (NCTC10568_00525).
(10) 1-(5'-Phosphoribosyl)-5-amino-4-imidazolecarboxamide <=> 1-(5'-Phosphoribosyl)-5-formamido-4-imidazolecarboxamide. 10-Formyltetrahydrofolate + 1-(5'-Phosphoribosyl)-5-amino-4-imidazolecarboxamide <=> Tetrahydrofolate + 1-(5'-Phosphoribosyl)-5-formamido-4-imidazolecarboxamide (R04560, EC 2.1.2.3). Catalysed by phosphoribosylaminoimidazolecarboxamide formyltransferase / IMP cyclohydrolase: purH (NCTC10568_00348).
(11) 1-(5'-Phosphoribosyl)-5-formamido-4-imidazolecarboxamide <=> IMP. IMP + H2O <=> 1-(5'-Phosphoribosyl)-5-formamido-4-imidazolecarboxamide (R01127, EC 3.5.4.10). Catalysed by phosphoribosylaminoimidazolecarboxamide formyltransferase / IMP cyclohydrolase: purH.

Histidine biosynthesis, PRPP => histidine (module M00026, complete in this genome)
(1) 5-Phospho-alpha-D-ribose 1-diphosphate <=> 1-(5-Phospho-D-ribosyl)-ATP. 1-(5-Phospho-D-ribosyl)-ATP + Diphosphate <=> ATP + 5-Phospho-alpha-D-ribose 1-diphosphate (R01071, EC 2.4.2.17). Catalysed by ATP phosphoribosyltransferase: hisG (NCTC10568_02418).
(2) 1-(5-Phospho-D-ribosyl)-ATP <=> Phosphoribosyl-AMP. 1-(5-Phospho-D-ribosyl)-ATP + H2O <=> Phosphoribosyl-AMP + Diphosphate (R04035, EC 3.6.1.31). Catalysed by phosphoribosyl-AMP cyclohydrolase / phosphoribosyl-ATP pyrophosphohydrolase: hisI (NCTC10568_02428).
(3) Phosphoribosyl-AMP <=> 5-(5-Phospho-D-ribosylaminoformimino)-1-(5-phosphoribosyl)-imidazole-4-carboxamide. Phosphoribosyl-AMP + H2O <=> 5-(5-Phospho-D-ribosylaminoformimino)-1-(5-phosphoribosyl)-imidazole-4-carboxamide (R04037, EC 3.5.4.19). Catalysed by phosphoribosyl-AMP cyclohydrolase / phosphoribosyl-ATP pyrophosphohydrolase: hisI.
(4) 5-(5-Phospho-D-ribosylaminoformimino)-1-(5-phosphoribosyl)-imidazole-4-carboxamide <=> N-(5'-Phospho-D-1'-ribulosylformimino)-5-amino-1-(5''-phospho-D-ribosyl)-4-imidazolecarboxamide (R04640, EC 5.3.1.16). Catalysed by phosphoribosylformimino-5-aminoimidazole carboxamide ribotide isomerase: hisA (NCTC10568_02426).
(5) N-(5'-Phospho-D-1'-ribulosylformimino)-5-amino-1-(5''-phospho-D-ribosyl)-4-imidazolecarboxamide <=> D-erythro-1-(Imidazol-4-yl)glycerol 3-phosphate. N-(5'-Phospho-D-1'-ribulosylformimino)-5-amino-1-(5''-phospho-D-ribosyl)-4-imidazolecarboxamide + L-Glutamine <=> D-erythro-1-(Imidazol-4-yl)glycerol 3-phosphate + 1-(5'-Phosphoribosyl)-5-amino-4-imidazolecarboxamide + L-Glutamate (R04558, EC 4.3.2.10). Catalysed by imidazole glycerol-phosphate synthase subunit HisF: hisF (NCTC10568_02427); imidazole glycerol-phosphate synthase subunit HisH: hisH (NCTC10568_02424).
(6) D-erythro-1-(Imidazol-4-yl)glycerol 3-phosphate <=> 3-(Imidazol-4-yl)-2-oxopropyl phosphate. D-erythro-1-(Imidazol-4-yl)glycerol 3-phosphate <=> 3-(Imidazol-4-yl)-2-oxopropyl phosphate + H2O (R03457, EC 4.2.1.19). Catalysed by imidazoleglycerol-phosphate dehydratase / histidinol-phosphatase: hisB (NCTC10568_02422).
(7) 3-(Imidazol-4-yl)-2-oxopropyl phosphate <=> L-Histidinol phosphate. L-Histidinol phosphate + 2-Oxoglutarate <=> 3-(Imidazol-4-yl)-2-oxopropyl phosphate + L-Glutamate (R03243, EC 2.6.1.9). Catalysed by histidinol-phosphate aminotransferase: hisC1 (NCTC10568_00734), hisC2 (NCTC10568_02420).
(8) L-Histidinol phosphate <=> L-Histidinol. L-Histidinol phosphate + H2O <=> L-Histidinol + Orthophosphate (R03013, EC 3.1.3.15). Catalysed by imidazoleglycerol-phosphate dehydratase / histidinol-phosphatase: hisB.
(9) L-Histidinol <=> L-Histidinal. L-Histidinol + NAD+ <=> L-Histidinal + NADH + H+ (R03012, EC 1.1.1.23). Catalysed by histidinol dehydrogenase: hisD (NCTC10568_02419).
(10) L-Histidinal <=> L-Histidine. L-Histidinal + H2O + NAD+ <=> L-Histidine + NADH + H+ (R01163, EC 1.1.1.23). Catalysed by histidinol dehydrogenase: hisD.

KDO2-lipid A biosynthesis, Raetz pathway, LpxL-LpxM type (module M00060, complete in this genome)
(1) UDP-N-acetyl-alpha-D-glucosamine <=> UDP-3-O-(3-hydroxytetradecanoyl)-N-acetylglucosamine. (3R)-3-Hydroxytetradecanoyl-[acyl-carrier protein] + UDP-N-acetyl-alpha-D-glucosamine <=> Acyl-carrier protein + UDP-3-O-(3-hydroxytetradecanoyl)-N-acetylglucosamine (R04567, EC 2.3.1.129). Catalysed by UDP-N-acetylglucosamine acyltransferase: lpxA (NCTC10568_01112).
(2) UDP-3-O-(3-hydroxytetradecanoyl)-N-acetylglucosamine <=> UDP-3-O-(3-hydroxytetradecanoyl)-D-glucosamine. UDP-3-O-(3-hydroxytetradecanoyl)-N-acetylglucosamine + H2O <=> UDP-3-O-(3-hydroxytetradecanoyl)-D-glucosamine + Acetate (R04587, EC 3.5.1.108). Catalysed by UDP-3-O-[3-hydroxymyristoyl] N-acetylglucosamine deacetylase: lpxC (NCTC10568_00026).
(3) UDP-3-O-(3-hydroxytetradecanoyl)-D-glucosamine <=> UDP-2,3-bis(3-hydroxytetradecanoyl)glucosamine. UDP-3-O-(3-hydroxytetradecanoyl)-D-glucosamine + (3R)-3-Hydroxytetradecanoyl-[acyl-carrier protein] <=> UDP-2,3-bis(3-hydroxytetradecanoyl)glucosamine + Acyl-carrier protein (R04550, EC 2.3.1.191). Catalysed by UDP-3-O-[3-hydroxymyristoyl] glucosamine N-acyltransferase: lpxD (NCTC10568_01110).
(4) UDP-2,3-bis(3-hydroxytetradecanoyl)glucosamine <=> Lipid X. UDP-2,3-bis(3-hydroxytetradecanoyl)glucosamine + H2O <=> UMP + Lipid X (R04549, EC 3.6.1.54). Catalysed by UDP-2,3-diacylglucosamine hydrolase: lpxH (NCTC10568_02184).
(5) UDP-2,3-bis(3-hydroxytetradecanoyl)glucosamine + Lipid X <=> Lipid A disaccharide. UDP-2,3-bis(3-hydroxytetradecanoyl)glucosamine + Lipid X <=> UDP + Lipid A disaccharide (R04606, EC 2.4.1.182). Catalysed by lipid-A-disaccharide synthase: lpxB_1 (NCTC10568_00008).
(6) Lipid A disaccharide <=> 2,3,2'3'-Tetrakis(3-hydroxytetradecanoyl)-D-glucosaminyl-1,6-beta-D-glucosamine 1,4'-bisphosphate. ATP + Lipid A disaccharide <=> ADP + 2,3,2'3'-Tetrakis(3-hydroxytetradecanoyl)-D-glucosaminyl-1,6-beta-D-glucosamine 1,4'-bisphosphate (R04657, EC 2.7.1.130). Catalysed by tetraacyldisaccharide 4'-kinase: lpxK (NCTC10568_01588).
(7) 2,3,2'3'-Tetrakis(3-hydroxytetradecanoyl)-D-glucosaminyl-1,6-beta-D-glucosamine 1,4'-bisphosphate <=> 3-Deoxy-D-manno-octulosonyl-lipid IV(A). 2,3,2'3'-Tetrakis(3-hydroxytetradecanoyl)-D-glucosaminyl-1,6-beta-D-glucosamine 1,4'-bisphosphate + CMP-3-deoxy-D-manno-octulosonate <=> 3-Deoxy-D-manno-octulosonyl-lipid IV(A) + CMP (R04658, EC 2.4.99.12). Catalysed by 3-deoxy-D-manno-octulosonic-acid transferase: waaA (NCTC10568_01416).
(8) 3-Deoxy-D-manno-octulosonyl-lipid IV(A) <=> KDO2-lipid IVA. 3-Deoxy-D-manno-octulosonyl-lipid IV(A) + CMP-3-deoxy-D-manno-octulosonate <=> KDO2-lipid IVA + CMP (R05074, EC 2.4.99.13). Catalysed by 3-deoxy-D-manno-octulosonic-acid transferase: waaA.
(9) KDO2-lipid IVA <=> Lauroyl-KDO2-lipid IV(A). Dodecanoyl-[acyl-carrier protein] + KDO2-lipid IVA <=> Lauroyl-KDO2-lipid IV(A) + Acyl-carrier protein (R05146, EC 2.3.1.241). Catalysed by Kdo2-lipid IVA lauroyltransferase/acyltransferase: lpxL (NCTC10568_00391).
